Fructose and mannose metabolism in Carnobacterium maltaricum DSM 20722
Subsystem of AGORA2 Carnobacterium maltaricum DSM 20722, a genome-scale metabolic model of Carnobacterium maltaricum DSM 20722, version 2.01. It holds 7 reactions and 10 genes.
Reactions are grouped by the subsystem they have in other AGORA2 strains.

1. D-Fructose 1-Phosphate D-Glyceraldehyde-3-Phosphate-Lyase, EC 4.1.2.13
   D-Fructose 1-phosphate <=> Dihydroxyacetone phosphate + D-Glyceraldehyde  (cytoplasm)
   Genes: IV75_RS10480 or IV75_RS09115
   Rhea 30854; KEGG R02568; MetaNetX MNXR99460

2. Hexokinase (D-Mannose:ATP), EC 2.7.1.1, 2.7.1.7
   ATP + D-Mannose => ADP + H+ + D-Mannose 6-phosphate  (cytoplasm)
   Rhea 11031; KEGG R01326; MetaNetX MNXR95795

3. Mannose-6-Phosphate Isomerase, EC 5.3.1.8
   D-Mannose 6-phosphate <=> D-Fructose 6-phosphate  (cytoplasm)
   Genes: IV75_RS10995 or IV75_RS03370
   KEGG R01819; MetaNetX MNXR101382

4. mannitol-1-phosphate 5-dehydrogenase, EC 1.1.1.17
   D-Mannitol 1-phosphate + NAD+ <=> D-Fructose 6-phosphate + H+ + NADH  (cytoplasm)
   Genes: IV75_RS02860
   MetaNetX MNXR83262

5. Phosphomannomutase, EC 5.4.2.8
   D-Mannose 1-phosphate <=> D-Mannose 6-phosphate  (cytoplasm)
   Genes: IV75_RS14080 or IV75_RS07200
   Rhea 11143; KEGG R01818; MetaNetX MNXR101729

6. Hexokinase (D-Fructose:ATP), EC 2.7.1.1, 2.7.1.4
   ATP + D-Fructose => ADP + D-Fructose 6-phosphate + H+  (cytoplasm)
   Genes: IV75_RS05925 or IV75_RS12100
   KEGG R00867; MetaNetX MNXR100614

7. Alpha-galactosidase (EC 3.2.1.22)
   H2O + mannotriose (beta-1,4) <=> D-Galactose + Melibiose  (cytoplasm)
   Genes: IV75_RS13110
   MetaNetX MNXR79744

Genes: IV75_RS10480, IV75_RS09115, IV75_RS05925, IV75_RS12100, IV75_RS02860, IV75_RS10995, IV75_RS03370, IV75_RS13110, IV75_RS14080, IV75_RS07200